Arginine and proline metabolism in Borrelia afzelii HLJ01
Subsystem of Path2Models BMID000000142692, a genome-scale metabolic model of Borrelia afzelii HLJ01. It holds 3 reactions and 2 genes.
The model assigns no subsystems; reactions are grouped by the KEGG pathway of their KEGG reaction, so a group may be only a fragment of its pathway. Arrows are two-way because the pipeline did not curate directions.

1. Carbamoyl-phosphate:L-ornithine carbamoyltransferase, EC 2.1.3.3
   H(+) + L-citrulline zwitterion + phosphate <-> L-ornithinium(1+) + carbamoyl phosphate(2-)  (intracellular)
   Genes: BafHLJ01_0930
   KEGG R01398

2. L-Arginine iminohydrolase, EC 3.5.3.15, 3.5.3.6
   H2O + L-argininium(1+) <-> NH4(+) + L-citrulline zwitterion  (intracellular)
   Genes: BafHLJ01_0929
   KEGG R00552

3. L-Arginine,NADPH:oxygen oxidoreductase (nitric-oxide-forming), EC 1.14.13.165, 1.14.13.39
   4 H2O + 2 L-citrulline zwitterion + 2 nitric oxide + 3 NADP(+) <-> H(+) + 4 dioxygen + 3 NADPH + 2 L-argininium(1+)  (intracellular)
   Genes: BafHLJ01_0929
   KEGG R00557